Biosynthesis of secondary metabolites - Anoxybacter fermentans
KEGG pathway aft01110
Organism: Anoxybacter fermentans (Prokaryotes > Bacteria > Clostridia > Anoxybacter)
Projected from a reference pathway through KEGG orthologs, so not all of it need apply to this organism.
Only part of this genome's gene assignments is listed here.
Class: Pathway map

[Cysteine biosynthesis, serine => cysteine (module M00021, complete in this genome)]
1. L-Serine <=> O-Acetyl-L-serine. L-Serine + Acetyl-CoA <=> O-Acetyl-L-serine + CoA (R00586, EC 2.3.1.30). Catalysed by serine O-acetyltransferase: BBF96_15760.
2. O-Acetyl-L-serine + Hydrogen sulfide <=> L-Cysteine. O-Acetyl-L-serine + Hydrogen sulfide <=> L-Cysteine + Acetate (R00897, EC 2.5.1.47). Catalysed by cysteine synthase: BBF96_06500, BBF96_14660.

[dTDP-L-Rha biosynthesis, Glc-1P => dTDP-L-Rha (module M00793, complete in this genome)]
1. D-Glucose 1-phosphate <=> dTDP-glucose. Reaction R02328.
2. dTDP-glucose <=> dTDP-4-oxo-6-deoxy-D-glucose. dTDP-glucose <=> dTDP-4-oxo-6-deoxy-D-glucose + H2O (R06513, EC 4.2.1.46). Catalysed by dTDP-glucose 4,6-dehydratase: BBF96_00485.
3. dTDP-4-oxo-6-deoxy-D-glucose <=> dTDP-4-dehydro-beta-L-rhamnose (R06514, EC 5.1.3.13). Catalysed by dTDP-4-dehydrorhamnose 3,5-epimerase: BBF96_00480.
4. dTDP-4-dehydro-beta-L-rhamnose <=> dTDP-L-rhamnose. Reaction R02777.

[Lysine biosynthesis, DAP aminotransferase pathway, aspartate => lysine (module M00527, partly present)]
1. L-Aspartate <=> 4-Phospho-L-aspartate. ATP + L-Aspartate <=> ADP + 4-Phospho-L-aspartate (R00480, EC 2.7.2.4). Catalysed by aspartate kinase: BBF96_02815.
2. 4-Phospho-L-aspartate <=> L-Aspartate 4-semialdehyde. Reaction R02291.
3. L-Aspartate 4-semialdehyde <=> (2S,4S)-4-Hydroxy-2,3,4,5-tetrahydrodipicolinate. Reaction R10147.
4. (2S,4S)-4-Hydroxy-2,3,4,5-tetrahydrodipicolinate <=> 2,3,4,5-Tetrahydrodipicolinate. Reaction R04198 or R04199.
5. 2,3,4,5-Tetrahydrodipicolinate <=> LL-2,6-Diaminoheptanedioate. LL-2,6-Diaminoheptanedioate + 2-Oxoglutarate <=> 2,3,4,5-Tetrahydrodipicolinate + L-Glutamate + H2O (R07613, EC 2.6.1.83). Catalysed by LL-diaminopimelate aminotransferase: BBF96_04940.
6. LL-2,6-Diaminoheptanedioate <=> meso-2,6-Diaminoheptanedioate (R02735, EC 5.1.1.7). Catalysed by diaminopimelate epimerase: BBF96_04935.
7. meso-2,6-Diaminoheptanedioate <=> L-Lysine. meso-2,6-Diaminoheptanedioate <=> L-Lysine + CO2 (R00451, EC 4.1.1.20). Catalysed by diaminopimelate decarboxylase: BBF96_15490.

[Further reactions]
* N-(5'-Phospho-D-1'-ribulosylformimino)-5-amino-1-(5''-phospho-D-ribosyl)-4-imidazolecarboxamide <=> D-erythro-1-(Imidazol-4-yl)glycerol 3-phosphate. N-(5'-Phospho-D-1'-ribulosylformimino)-5-amino-1-(5''-phospho-D-ribosyl)-4-imidazolecarboxamide + L-Glutamine <=> D-erythro-1-(Imidazol-4-yl)glycerol 3-phosphate + 1-(5'-Phosphoribosyl)-5-amino-4-imidazolecarboxamide + L-Glutamate (R04558, EC 4.3.2.10). Catalysed by imidazole glycerol-phosphate synthase subunit HisF: BBF96_11860.
* D-erythro-1-(Imidazol-4-yl)glycerol 3-phosphate <=> 3-(Imidazol-4-yl)-2-oxopropyl phosphate. D-erythro-1-(Imidazol-4-yl)glycerol 3-phosphate <=> 3-(Imidazol-4-yl)-2-oxopropyl phosphate + H2O (R03457, EC 4.2.1.19). Catalysed by imidazoleglycerol-phosphate dehydratase: hisB (BBF96_11875).
* L-Histidinol <=> L-Histidinal. L-Histidinol + NAD+ <=> L-Histidinal + NADH + H+ (R03012, EC 1.1.1.23). Catalysed by histidinol dehydrogenase: BBF96_11885.
* L-Histidinal <=> L-Histidine. L-Histidinal + H2O + NAD+ <=> L-Histidine + NADH + H+ (R01163, EC 1.1.1.23). Catalysed by histidinol dehydrogenase: BBF96_11885.
* Glycine <=> L-Serine. 5,10-Methylenetetrahydrofolate + Glycine + H2O <=> Tetrahydrofolate + L-Serine (R00945, EC 2.1.2.1). Catalysed by glycine hydroxymethyltransferase: BBF96_09510.
* Glycine <=> Ammonia. Glycine + Tetrahydrofolate + NAD+ <=> 5,10-Methylenetetrahydrofolate + Ammonia + CO2 + NADH + H+ (R01221, EC 1.4.1.27). Catalysed by glycine cleavage system T protein (aminomethyltransferase): BBF96_05580.
* Riboflavin <=> FMN. ATP + Riboflavin <=> ADP + FMN (R00549, EC 2.7.1.26). Catalysed by riboflavin kinase / FMN adenylyltransferase: BBF96_02705.
* FMN <=> FAD. ATP + FMN <=> Diphosphate + FAD (R00161, EC 2.7.7.2). Catalysed by riboflavin kinase / FMN adenylyltransferase: BBF96_02705.
* D-Fructose 6-phosphate <=> D-Mannose 6-phosphate. D-Mannose 6-phosphate <=> D-Fructose 6-phosphate (R00772, EC 5.3.1.8). Catalysed by mannose-6-phosphate isomerase: BBF96_11240.
* D-Mannose 6-phosphate <=> D-Mannose 1-phosphate (R01818, EC 5.4.2.8). Catalysed by mannose-1-phosphate guanylyltransferase / phosphomannomutase: BBF96_01865.
* D-Mannose 1-phosphate <=> GDP-mannose. GTP + D-Mannose 1-phosphate <=> Diphosphate + GDP-mannose (R00885, EC 2.7.7.13). Catalysed by mannose-1-phosphate guanylyltransferase: BBF96_10540; mannose-1-phosphate guanylyltransferase / phosphomannomutase: BBF96_01865.
* 4-(Cytidine 5'-diphospho)-2-C-methyl-D-erythritol <=> 2-Phospho-4-(cytidine 5'-diphospho)-2-C-methyl-D-erythritol. 4-(Cytidine 5'-diphospho)-2-C-methyl-D-erythritol + ATP <=> 2-Phospho-4-(cytidine 5'-diphospho)-2-C-methyl-D-erythritol + ADP (R05634, EC 2.7.1.148). Catalysed by 4-diphosphocytidyl-2-C-methyl-D-erythritol kinase: BBF96_14695.
* Carbamoyl phosphate <=> L-Citrulline. Carbamoyl phosphate + L-Ornithine <=> Orthophosphate + L-Citrulline (R01398, EC 2.1.3.3). Catalysed by ornithine carbamoyltransferase: BBF96_00445.
* 3-Methyl-2-oxobutanoic acid <=> 2-Dehydropantoate. 5,10-Methylenetetrahydrofolate + 3-Methyl-2-oxobutanoic acid + H2O <=> Tetrahydrofolate + 2-Dehydropantoate (R01226, EC 2.1.2.11). Catalysed by 3-methyl-2-oxobutanoate hydroxymethyltransferase: BBF96_15510.
* L-Aspartate <=> beta-Alanine. L-Aspartate <=> beta-Alanine + CO2 (R00489, EC 4.1.1.11). Catalysed by aspartate 1-decarboxylase: BBF96_15520.
* L-Ornithine <=> D-Ornithine (R00672, EC 5.1.1.12). Catalysed by ornithine racemase: BBF96_00440.
* trans,trans-Farnesyl diphosphate <=> di-trans,poly-cis-Undecaprenyl diphosphate. trans,trans-Farnesyl diphosphate + 8 Isopentenyl diphosphate <=> di-trans,poly-cis-Undecaprenyl diphosphate + 8 Diphosphate (R06447, EC 2.5.1.31). Catalysed by undecaprenyl diphosphate synthase: BBF96_02580.
* cis-beta-D-Glucosyl-2-hydroxycinnamate <=> cis-2-Hydroxycinnamate. cis-beta-D-Glucosyl-2-hydroxycinnamate + H2O <=> cis-2-Hydroxycinnamate + D-Glucose (R04998, EC 3.2.1.21). Catalysed by beta-glucosidase: BBF96_10445.
* Pyruvate <=> Acetyl-CoA. 2 Reduced ferredoxin + Acetyl-CoA + CO2 + 2 H+ <=> 2 Oxidized ferredoxin + Pyruvate + CoA (R01196, EC 1.2.7.1, 1.2.7.11). Catalysed by pyruvate ferredoxin oxidoreductase alpha subunit: porA (BBF96_14030); 2-oxoglutarate/2-oxoacid ferredoxin oxidoreductase subunit alpha: BBF96_05065, BBF96_08635; 2-oxoglutarate/2-oxoacid ferredoxin oxidoreductase subunit beta: BBF96_05060, BBF96_08630.
* 2-Oxoglutarate <=> Succinyl-CoA. 2 Reduced ferredoxin + Succinyl-CoA + CO2 + 2 H+ <=> 2 Oxidized ferredoxin + 2-Oxoglutarate + CoA (R01197, EC 1.2.7.11, 1.2.7.3). Catalysed by 2-oxoglutarate/2-oxoacid ferredoxin oxidoreductase subunit alpha: BBF96_05065, BBF96_08635; 2-oxoglutarate/2-oxoacid ferredoxin oxidoreductase subunit beta: BBF96_05060, BBF96_08630.
* 3-Phospho-D-glycerate <=> 3-Phospho-D-glyceroyl phosphate. ATP + 3-Phospho-D-glycerate <=> ADP + 3-Phospho-D-glyceroyl phosphate (R01512, EC 2.7.2.3). Catalysed by phosphoglycerate kinase: BBF96_02020.
* L-Serine <=> Pyruvate. L-Serine <=> Pyruvate + Ammonia (R00220, EC 4.3.1.17). Catalysed by L-serine dehydratase: BBF96_04495.
* Ammonia <=> Carbamoyl phosphate. ATP + Ammonia + HCO3- <=> ADP + Carbamoyl phosphate + H2O (R00150, EC 2.7.2.2). Catalysed by carbamate kinase: BBF96_15135.
* Ammonia <=> L-Glutamine. L-Glutamine + H2O <=> L-Glutamate + Ammonia (R00256, EC 3.5.1.2). Catalysed by phosphoribosylformylglycinamidine synthase subunit PurQ / glutaminase: BBF96_12995.
* 1,2-Diacyl-sn-glycerol <=> Phosphatidate. ATP + 1,2-Diacyl-sn-glycerol <=> ADP + Phosphatidate (R02240, EC 2.7.1.107). Catalysed by diacylglycerol kinase (ATP): BBF96_07005.
* D-Fructose 6-phosphate <=> D-Fructose 1,6-bisphosphate. ATP + D-Fructose 6-phosphate <=> ADP + D-Fructose 1,6-bisphosphate (R00756, EC 2.7.1.11). Catalysed by 6-phosphofructokinase 1: BBF96_15315.
* D-Fructose 1,6-bisphosphate <=> Glycerone phosphate + D-Glyceraldehyde 3-phosphate (R01068, EC 4.1.2.13). Catalysed by fructose-bisphosphate aldolase, class II: BBF96_11910.
* D-Glyceraldehyde 3-phosphate <=> 3-Phospho-D-glyceroyl phosphate. D-Glyceraldehyde 3-phosphate + Orthophosphate + NAD+ <=> 3-Phospho-D-glyceroyl phosphate + NADH + H+ (R01061, EC 1.2.1.12). Catalysed by glyceraldehyde 3-phosphate dehydrogenase (phosphorylating): BBF96_02015.
* D-Glyceraldehyde 3-phosphate + D-Fructose 6-phosphate <=> D-Erythrose 4-phosphate + D-Xylulose 5-phosphate. D-Fructose 6-phosphate + D-Glyceraldehyde 3-phosphate <=> D-Erythrose 4-phosphate + D-Xylulose 5-phosphate (R01067, EC 2.2.1.1). Catalysed by transketolase: BBF96_01580.
* D-Glyceraldehyde 3-phosphate + Sedoheptulose 7-phosphate <=> D-Xylulose 5-phosphate + D-Ribose 5-phosphate. Sedoheptulose 7-phosphate + D-Glyceraldehyde 3-phosphate <=> D-Ribose 5-phosphate + D-Xylulose 5-phosphate (R01641, EC 2.2.1.1). Catalysed by transketolase: BBF96_01580.
* D-Ribose 5-phosphate <=> 5-Phospho-alpha-D-ribose 1-diphosphate. ATP + D-Ribose 5-phosphate <=> AMP + 5-Phospho-alpha-D-ribose 1-diphosphate (R01049, EC 2.7.6.1). Catalysed by ribose-phosphate pyrophosphokinase: BBF96_14885.
* D-Ribose 5-phosphate <=> D-Ribulose 5-phosphate (R01056, EC 5.3.1.6). Catalysed by ribose 5-phosphate isomerase B: BBF96_02170, BBF96_11760.
* D-Fructose 6-phosphate <=> D-Fructose 1,6-bisphosphate. D-Fructose 1,6-bisphosphate + H2O <=> D-Fructose 6-phosphate + Orthophosphate (R00762, EC 3.1.3.11). Catalysed by fructose-1,6-bisphosphatase II: BBF96_06940.
* L-Arginine <=> Agmatine. L-Arginine <=> Agmatine + CO2 (R00566, EC 4.1.1.19). Catalysed by arginine decarboxylase: BBF96_10715.
* Agmatine <=> Putrescine. Agmatine + H2O <=> Putrescine + Urea (R01157, EC 3.5.3.11). Catalysed by agmatinase: BBF96_10705.
* (S)-Malate <=> Fumarate. (S)-Malate <=> Fumarate + H2O (R01082, EC 4.2.1.2). Catalysed by fumarate hydratase subunit alpha: BBF96_05465.
* D-Glucose 1-phosphate <=> alpha-D-Glucose 6-phosphate (R00959, EC 5.4.2.2). Catalysed by phosphoglucomutase: BBF96_11235.
* alpha-D-Glucose 6-phosphate <=> beta-D-Glucose 6-phosphate (R02739, EC 5.3.1.9). Catalysed by glucose-6-phosphate isomerase: BBF96_11265.
* alpha-D-Glucose 6-phosphate <=> beta-D-Fructose 6-phosphate (R02740, EC 5.3.1.9). Catalysed by glucose-6-phosphate isomerase: BBF96_11265.
* alpha-D-Glucose 6-phosphate <=> D-Fructose 6-phosphate (R13199, EC 5.3.1.9). Catalysed by glucose-6-phosphate isomerase: BBF96_11265.
* D-Glucose 1-phosphate <=> D-Glucose 6-phosphate (R08639, EC 5.4.2.2). Catalysed by phosphoglucomutase: BBF96_11235.
* D-Glucose 6-phosphate <=> D-Glucose. ATP + D-Glucose <=> ADP + D-Glucose 6-phosphate (R00299, EC 2.7.1.2). Catalysed by glucokinase: BBF96_01805.
* D-Glucose 6-phosphate <=> D-Fructose 6-phosphate (R00771, EC 5.3.1.9). Catalysed by glucose-6-phosphate isomerase: BBF96_11265.
* Starch <=> D-Glucose 1-phosphate. Starch + Orthophosphate <=> Amylose + D-Glucose 1-phosphate (R02111, EC 2.4.1.1). Catalysed by glycogen phosphorylase: BBF96_08490; pullulanase: BBF96_09750.
* Starch <=> Maltose + Dextrin. Starch <=> Dextrin + Maltose (R02112, EC 3.2.1.133). Catalysed by cyclomaltodextrinase / maltogenic alpha-amylase / neopullulanase: BBF96_12520.
* Maltodextrin <=> Maltose. Maltodextrin + H2O <=> Maltose (R11262, EC 3.2.1.133). Catalysed by cyclomaltodextrinase / maltogenic alpha-amylase / neopullulanase: BBF96_12520.
* alpha,alpha-Trehalose <=> D-Glucose. alpha,alpha-Trehalose + Orthophosphate <=> D-Glucose + beta-D-Glucose 1-phosphate (R02727, EC 2.4.1.64). Catalysed by alpha,alpha-trehalose phosphorylase: BBF96_05235.
* Aminofructose 6-phosphate <=> Iminoerythrose 4-phosphate. Aminofructose 6-phosphate + D-Ribose 5-phosphate <=> Iminoerythrose 4-phosphate + Sedoheptulose 7-phosphate (R06590, EC 2.2.1.1). Catalysed by transketolase: BBF96_01580.
* IMP <=> Xanthosine 5'-phosphate. IMP + NAD+ + H2O <=> Xanthosine 5'-phosphate + NADH + H+ (R01130, EC 1.1.1.205). Catalysed by IMP dehydrogenase: BBF96_14060.
* Xanthosine 5'-phosphate <=> Xanthine. Xanthosine 5'-phosphate + Diphosphate <=> Xanthine + 5-Phospho-alpha-D-ribose 1-diphosphate (R02142, EC 2.4.2.8). Catalysed by hypoxanthine phosphoribosyltransferase: BBF96_15215.
* Xanthosine 5'-phosphate <=> Xanthosine. Xanthosine 5'-phosphate + H2O <=> Xanthosine + Orthophosphate (R02719, EC 3.1.3.5). Catalysed by 5'-nucleotidase / UDP-sugar diphosphatase: BBF96_01025.
* Ethanol <=> Acetaldehyde. Ethanol + NAD+ <=> Acetaldehyde + NADH + H+ (R00754, EC 1.1.1.1). Catalysed by alcohol dehydrogenase: BBF96_12560.
* 5-Phosphoribosylamine <=> 5-Phospho-alpha-D-ribose 1-diphosphate. 5-Phosphoribosylamine + Diphosphate + L-Glutamate <=> L-Glutamine + 5-Phospho-alpha-D-ribose 1-diphosphate + H2O (R01072, EC 2.4.2.14). Catalysed by amidophosphoribosyltransferase: BBF96_12985.
* beta-D-Glucose <=> beta-D-Glucose 6-phosphate. ATP + beta-D-Glucose <=> ADP + beta-D-Glucose 6-phosphate (R01600, EC 2.7.1.2). Catalysed by glucokinase: BBF96_01805.
* alpha-D-Glucose <=> alpha-D-Glucose 6-phosphate. ATP + alpha-D-Glucose <=> ADP + alpha-D-Glucose 6-phosphate (R01786, EC 2.7.1.2). Catalysed by glucokinase: BBF96_01805.
* Prunasin <=> Mandelonitrile. Prunasin + H2O <=> Mandelonitrile + D-Glucose (R02558, EC 3.2.1.21). Catalysed by beta-glucosidase: BBF96_10445.
* Prunasin <=> Amygdalin. Prunasin + D-Glucose <=> Amygdalin + H2O (R02985, EC 3.2.1.21). Catalysed by beta-glucosidase: BBF96_10445.
* (S)-3-Hydroxybutanoyl-CoA <=> Crotonoyl-CoA. (S)-3-Hydroxybutanoyl-CoA <=> Crotonoyl-CoA + H2O (R03026, EC 4.2.1.150). Catalysed by short-chain-enoyl-CoA hydratase: BBF96_12025.
* 5'-Phosphoribosyl-N-formylglycinamide <=> 2-(Formamido)-N1-(5'-phosphoribosyl)acetamidine. ATP + 5'-Phosphoribosyl-N-formylglycinamide + L-Glutamine + H2O <=> ADP + Orthophosphate + 2-(Formamido)-N1-(5'-phosphoribosyl)acetamidine + L-Glutamate (R04463, EC 6.3.5.3). Catalysed by phosphoribosylformylglycinamidine synthase subunit PurQ / glutaminase: BBF96_12995; phosphoribosylformylglycinamidine synthase subunit PurL: BBF96_12990.
* 1-(5-Phospho-D-ribosyl)-5-amino-4-imidazolecarboxylate <=> 1-(5'-Phosphoribosyl)-5-amino-4-(N-succinocarboxamide)-imidazole. ATP + 1-(5-Phospho-D-ribosyl)-5-amino-4-imidazolecarboxylate + L-Aspartate <=> ADP + Orthophosphate + 1-(5'-Phosphoribosyl)-5-amino-4-(N-succinocarboxamide)-imidazole (R04591, EC 6.3.2.6). Catalysed by phosphoribosylaminoimidazole-succinocarboxamide synthase: BBF96_13005.
* UDP-glucose <=> D-Glucose 1-phosphate. UTP + D-Glucose 1-phosphate <=> Diphosphate + UDP-glucose (R00289, EC 2.7.7.9). Catalysed by UTP--glucose-1-phosphate uridylyltransferase: BBF96_11405.
* D-Fructose <=> D-Fructose 6-phosphate. ATP + D-Fructose <=> ADP + D-Fructose 6-phosphate (R00760, EC 2.7.1.4). Catalysed by fructokinase: BBF96_05270.
* Sucrose <=> D-Fructose. Sucrose + H2O <=> D-Fructose + D-Glucose (R00801, EC 3.2.1.20). Catalysed by alpha-glucosidase: BBF96_13950.

[Modules complete in this genome]
* Cysteine biosynthesis, serine => cysteine (M00021)
* Histidine biosynthesis, PRPP => histidine (M00026)
* dTDP-L-Rha biosynthesis, Glc-1P => dTDP-L-Rha (M00793)
